model_modified (SysBioChalmers/EnzymeConstrained_humanModels): Histidine metabolism
Organism: Homo sapiens
11 reactions and 33 genes.

1. HMR_4429, EC 2.1.1.8
   histamine + SAM => H+ + N-methylhistamine + SAH  (cytosol)
   Genes: HNMT

2. HMR_4430, EC 1.4.3.4
   H2O + N-methylhistamine + O2 => H+ + H2O2 + methylimidazole-acetaldehyde + NH3  (cytosol)
   Genes: MAOB or AOC2 or MAOA

3. HMR_4431, EC 1.2.1.5
   H2O + methylimidazole-acetaldehyde + NAD+ => 2 H+ + methylimidazoleacetic acid + NADH  (cytosol)
   Genes: ALDH3B1 or ALDH3A1 or ALDH1A3

4. HMR_5337, EC 2.5.1.-
   GSH + urocanate <=> S-[2-carboxy-1-(1H-imidazol-4-yl)ethyl]glutathione  (cytosol)
   Genes: COX10 or ARID4B or DHDDS or UBIAD1 or TYW2
   Evidence: PMID 11669511

5. HMR_5336, EC 3.5.1.-
   2 H+ + H2O + S-[2-carboxy-1-(1H-imidazol-4-yl)ethyl]glutathione <=> glutamate + glycine + S-[2-carboxy-1-(1H-imidazol-4-yl)ethyl]-L-cysteine  (cytosol)
   Genes: SIRT2 or SIRT6 or ACER3 or SIRT1 or SIRT5 or OARD1 or MACROD1 or NAAA or SIRT3 or NTAQ1 or NTAN1 or SIRT7

6. HMR_5338, EC 2.3.1.199
   acetyl-CoA + S-[2-carboxy-1-(1H-imidazol-4-yl)ethyl]-L-cysteine => CoA + H+ + N-acetyl-S-[2-carboxy-1-(1H-imidazol-4-yl)ethyl]-L-cysteine  (cytosol)
   Genes: ELOVL5 or ELOVL1 or ELOVL7 or ELOVL6
   Evidence: PMID 8898873, 11669511

7. HMR_5339, EC 3.5.1.-
   H2O + N-acetyl-S-[2-carboxy-1-(1H-imidazol-4-yl)ethyl]-L-cysteine <=> acetate + S-[2-carboxy-1-(1H-imidazol-4-yl)ethyl]-L-cysteine  (cytosol)
   Genes: SIRT2 or SIRT6 or ACER3 or SIRT1 or SIRT5 or OARD1 or MACROD1 or NAAA or SIRT3 or NTAQ1 or NTAN1 or SIRT7
   Evidence: PMID 11669511, 8898873

8. HMR_5340, EC 3.5.1.-
   H2O + S-[2-carboxy-1-(1H-imidazol-4-yl)ethyl]-L-cysteine => NH4+ + S-[2-carboxy-1-(1H-imidazol-4-yl)ethyl]-3-thiolactate  (cytosol)
   Genes: SIRT2 or SIRT6 or ACER3 or SIRT1 or SIRT5 or OARD1 or MACROD1 or NAAA or SIRT3 or NTAQ1 or NTAN1 or SIRT7
   Evidence: PMID 11669511

9. HMR_8783, EC 1.4.3.6, 1.4.3.21, 1.4.3.22
   H2O + histamine + O2 => H+ + H2O2 + imidazole-4-acetaldehyde + NH3  (cytosol)
   Genes: AOC2

10. HMR_8784, EC 1.2.1.3
   H2O + imidazole-4-acetaldehyde + NAD+ => 2 H+ + imidazole-4-acetate + NADH  (cytosol)
   Genes: ALDH3A2 or ALDH2 or ALDH1B1 or ALDH9A1 or ALDH7A1

11. HMR_8786, EC 1.2.1.4, 1.2.1.5
   H2O + imidazole-4-acetaldehyde + NAD+ => 2 H+ + imidazole-4-acetate + NADH  (mitochondria)
   Genes: ALDH2 or ALDH1B1 or ALDH7A1